One subsystem of EMBL GEMs Anaeroglobus geminatus F0357, a genome-scale metabolic model of Anaeroglobus geminatus F0357: 5 reactions and 4 genes.
The model file names no subsystems; reactions are grouped by the subsystem or pathway that their identifiers have in BiGG, VMH, KEGG or MetaCyc, so a group may be only a fragment of its pathway.

1. Ribulose 5-phosphate 3-epimerase, EC 5.1.3.1
   D-Ribulose 5-phosphate <-> D-Xylulose 5-phosphate  (cytosol)
   Genes: WP_006789756.1

2. Transketolase, EC 2.2.1.1
   Alpha-D-Ribose 5-phosphate + D-Xylulose 5-phosphate <-> Glyceraldehyde 3-phosphate + Sedoheptulose 7-phosphate  (cytosol)
   Genes: WP_006790816.1 and WP_006790817.1

3. Transketolase, EC 2.2.1.1
   D-Erythrose 4-phosphate + D-Xylulose 5-phosphate <-> D-Fructose 6-phosphate + Glyceraldehyde 3-phosphate  (cytosol)
   Genes: WP_006790816.1 and WP_006790817.1

4. Phosphofructokinase (s7p), EC 2.7.1.11
   ATP + Sedoheptulose 7-phosphate -> ADP + H+ + Sedoheptulose 1,7-bisphosphate  (cytosol)
   Genes: WP_071777899.1

5. Sedoheptulose 1,7-bisphosphate D-glyceraldehyde-3-phosphate-lyase, EC 4.1.2.13
   Sedoheptulose 1,7-bisphosphate <-> Dihydroxyacetone phosphate + D-Erythrose 4-phosphate  (cytosol)

Genes: WP_071777899.1, WP_006789756.1, WP_006790816.1, WP_006790817.1

Subsystem: Pentose phosphate pathway